AGORA2 Salmonella enterica subsp enterica serovar Heidelberg str SL486: Taurine and hypotaurine metabolism
Organism: Salmonella enterica subsp enterica serovar Heidelberg str SL486
3 reactions and 8 genes.

1. 3-Sulfoalanine Carboxy-Lyase (LCYSTCBOXL), EC 4.1.1.15, 4.1.1.29
   L-cysteate(1-) + H+ -> CO2 + Taurine  (cytosol)
   Genes: WP_001278580.1 or WP_000978689.1
   Rhea 25224; KEGG R01682; MetaNetX MNXR101032

2. L-arginine:taurine amidinotransferase (TAUAT)
   L-arginine + Taurine <-> Ornithine + Taurocyamine  (cytosol)
   Genes: SEHB_RS17650 or WP_000130175.1 or SEHB_RS19150 or WP_001072435.1 or SEHB_RS13950

3. Hypotaurine:NAD+ Oxidoreductase (r0381)
   H2O + Hypotaurine + NAD+ <-> H+ + NADH + Taurine  (cytosol)
   Genes: WP_000160778.1
   MetaNetX MNXR105333